PlantCoreMetabolism v2.0.0 (cropsinsilico/tissue-specific-FBA-models): glutamatedegradationIV
Organism: an organism or community that the file does not name
4 reactions.

1. GABATRANSAM-RXN:4-aminobutyrate aminotransferase, EC 2.6.1.19
   2-KETOGLUTARATE + 4-AMINO-BUTYRATE => L-Glutamate + SUCC-S-ALD  (mitochondrion)

2. SUCCINATE-SEMIALDEHYDE-DEHYDROGENASE-RXN:Succinate-semialdehyde dehydrogenase, EC 1.2.1.24
   NAD + H2O + SUCC-S-ALD => 2 H+ + Succinate + NADH  (mitochondrion)

3. RXN-6902:NIL, EC 2.6.1.19
   4-AMINO-BUTYRATE + Pyruvate => L-ALPHA-ALANINE + SUCC-S-ALD  (mitochondrion)

4. GLUTDECARBOX-RXN:Glutamate decarboxylase, EC 4.1.1.15
   H+ + L-Glutamate => CARBON-DIOXIDE + 4-AMINO-BUTYRATE  (cytoplasm)